One subsystem of m9-EX_glc__D_e10.0-EX_o2_e0.0Context_Model (extrevaro/e-merlin), a genome-scale metabolic model of Escherichia coli str. K-12 substr. MG1655: 19 reactions and 23 genes.
The model file names no subsystems; reactions are grouped by the subsystem or pathway that their identifiers have in BiGG, VMH, KEGG or MetaCyc, so a group may be only a fragment of its pathway.

1. 3-deoxy-D-arabino-heptulosonate 7-phosphate synthetase, EC 2.5.1.54
   D-Erythrose 4-phosphate + H2O + Phosphoenolpyruvate => 2-Dehydro-3-deoxy-D-arabino-heptonate 7-phosphate + Phosphate  (cytosol)
   Genes: aroG [b0754] or aroH [b1704] or aroF [b2601]

2. 3-dehydroquinate synthase, EC 4.2.3.4
   2-Dehydro-3-deoxy-D-arabino-heptonate 7-phosphate => 3-Dehydroquinate + Phosphate  (cytosol)
   Genes: aroB [b3389]

3. 3-dehydroquinate dehydratase, irreversible, EC 4.2.1.10
   3-Dehydroquinate => 3-Dehydroshikimate + H2O  (cytosol)
   Genes: aroD [b1693]

4. Shikimate dehydrogenase, EC 1.1.1.25, 1.1.1.282
   3-Dehydroshikimate + H+ + NADPH <=> NADP+ + Shikimate  (cytosol)
   Genes: ydiB [b1692] or aroE [b3281]

5. Shikimate kinase, EC 2.7.1.71
   ATP C10H12N5O13P3 + Shikimate => ADP C10H12N5O10P2 + H+ + Shikimate 5-phosphate  (cytosol)
   Genes: aroL [b0388] or aroK [b3390]

6. 3-phosphoshikimate 1-carboxyvinyltransferase, EC 2.5.1.19
   Phosphoenolpyruvate + Shikimate 5-phosphate <=> 5-O-(1-Carboxyvinyl)-3-phosphoshikimate + Phosphate  (cytosol)
   Genes: aroA [b0908]

7. Chorismate synthase, EC 4.2.3.5
   5-O-(1-Carboxyvinyl)-3-phosphoshikimate => Chorismate + Phosphate  (cytosol)
   Genes: aroC [b2329]

8. Anthranilate synthase, EC 4.1.3.27
   Chorismate + L-Glutamine => Anthranilate + L-Glutamate + H+ + Pyruvate  (cytosol)
   Genes: trpD [b1263] and trpE [b1264]

9. Acetyl-CoA:anthranilate acetyltransferase
   Acetyl-CoA + Anthranilate => N-Acetylanthranilate + CoA  (cytosol)
   Genes: nhoA [b1463]

10. Anthranilate phosphoribosyltransferase, EC 2.4.2.18
   Anthranilate + 5-Phospho-alpha-D-ribose 1-diphosphate => Diphosphate + N-(5-Phospho-D-ribosyl)anthranilate  (cytosol)
   Genes: trpD [b1263]

11. Phosphoribosylanthranilate isomerase (irreversible), EC 5.3.1.24
   N-(5-Phospho-D-ribosyl)anthranilate => 1-(2-Carboxyphenylamino)-1-deoxy-D-ribulose 5-phosphate  (cytosol)
   Genes: trpC [b1262]

12. Indole-3-glycerol-phosphate synthase, EC 4.1.1.48
   1-(2-Carboxyphenylamino)-1-deoxy-D-ribulose 5-phosphate + H+ => C'-(3-Indolyl)-glycerol 3-phosphate + CO2 + H2O  (cytosol)
   Genes: trpC [b1262]

13. Tryptophan synthase (indoleglycerol phosphate), EC 4.2.1.20
   C'-(3-Indolyl)-glycerol 3-phosphate + L-Serine => Glyceraldehyde 3-phosphate + H2O + L-Tryptophan  (cytosol)
   Genes: trpA [b1260] and trpB [b1261]

14. Phenylalanine transaminase, EC 2.6.1.1, 2.6.1.5, 2.6.1.57
   2-Oxoglutarate + L-Phenylalanine <=> L-Glutamate + Phenylpyruvate  (cytosol)
   Genes: aspC [b0928] or ilvE [b3770] or tyrB [b4054]

15. Tyrosine transaminase, EC 2.6.1.1, 2.6.1.5, 2.6.1.57
   2-Oxoglutarate + L-Tyrosine <=> 3-(4-Hydroxyphenyl)pyruvate + L-Glutamate  (cytosol)
   Genes: aspC [b0928] or tyrB [b4054]

16. Chorismate mutase, EC 5.4.99.5
   Chorismate => Prephenate  (cytosol)
   Genes: pheA [b2599] or tyrA [b2600]

17. Prephenate dehydrogenase, EC 1.3.1.12
   NAD+ + Prephenate => 3-(4-Hydroxyphenyl)pyruvate + CO2 + NADH  (cytosol)
   Genes: tyrA [b2600]

18. Prephenate dehydratase, EC 4.2.1.51, 4.2.1.91
   H+ + Prephenate => CO2 + H2O + Phenylpyruvate  (cytosol)
   Genes: pheA [b2599]

19. Phospho-L-tyrosine phosphatase (periplasmic)
   H2O + Phosphotyrosine => Phosphate + L-Tyrosine  (periplasm)
   Genes: aphA [b4055]

Genes: nhoA, trpD, trpE, pheA, tyrA, aroC, aroG, aroH, aroF, aroB, aroD, trpC, aspC, ilvE, tyrB, aroA, ydiB, aroE, aroL, aroK, trpA, trpB, aphA

Subsystem: Tyrosine, Tryptophan, and Phenylalanine Metabolism